HCN detoxification in Arabidopsis thaliana
Subsystem of Model Exported from COBRA Toolbox (emilpaulitz/PCM), a genome-scale metabolic model of Arabidopsis thaliana. It holds 3 reactions and 6 genes.

1. L-cysteine hydrogen-sulfide-lyase (adding HCN) (R03524), EC 4.4.1.9
   Cysteine + Hydrogen cyanide ⇌ H+, proton + Hydrosulfide + 3-Cyano-L-alanine  (chloroplast)
   Genes: Potri.002G160800 or Potri.014G086300
   Note: Evidence and GPR from Uniprot or BRENDA

2. L-asparagine hydro-lyase (3-cyanoalanine-forming) (R01267), EC 3.5.5.4, 4.2.1.65
   H2O, water + 3-Cyano-L-alanine → L-Asparagine  (chloroplast)
   Genes: Potri.004G199600 or Potri.006G207700 or Potri.009G161001 or Potri.016G074200
   Note: Evidence and GPR from Uniprot or BRENDA

Boundary reactions, chloroplast, both ways: Hydrogen cyanide.